Biosynthesis of amino acids - Lentisphaerae bacterium WC36
KEGG pathway lbac01230
Organism: Lentisphaerae bacterium WC36 (Prokaryotes > Bacteria > Lentisphaerota > unclassified Lentisphaerota)
Genes are placed on KEGG's reference pathway by orthology. The organism may not use every step.
Only part of this genome's gene assignments is listed here.
Class: Pathway map

## Valine/isoleucine biosynthesis, pyruvate => valine / 2-oxobutanoate => isoleucine (module M00019, complete in this genome)
(1) Pyruvate => (S)-2-Acetolactate. (S)-2-Acetolactate + CO2 <=> 2 Pyruvate (R00226, EC 2.2.1.6). Catalysed by acetolactate synthase I/II/III large subunit: ilvB (LJT99_10475); acetolactate synthase I/III small subunit: ilvN (LJT99_12985).
(2) (S)-2-Acetolactate <=> 3-Hydroxy-3-methyl-2-oxobutanoic acid (R05071, EC 1.1.1.86). Catalysed by ketol-acid reductoisomerase: ilvC (LJT99_01160).
(3) 3-Hydroxy-3-methyl-2-oxobutanoic acid => (R)-2,3-Dihydroxy-3-methylbutanoate. (R)-2,3-Dihydroxy-3-methylbutanoate + NADP+ <=> 3-Hydroxy-3-methyl-2-oxobutanoic acid + NADPH + H+ (R04440, EC 1.1.1.86). Catalysed by ketol-acid reductoisomerase: ilvC.
  Alternative to steps 2-3: (S)-2-Acetolactate => (R)-2,3-Dihydroxy-3-methylbutanoate. (R)-2,3-Dihydroxy-3-methylbutanoate + NADP+ <=> (S)-2-Acetolactate + NADPH + H+ (R04439, EC 1.1.1.86). Catalysed by ketol-acid reductoisomerase: ilvC.
(4) (R)-2,3-Dihydroxy-3-methylbutanoate => 3-Methyl-2-oxobutanoic acid. (R)-2,3-Dihydroxy-3-methylbutanoate <=> 3-Methyl-2-oxobutanoic acid + H2O (R04441, EC 4.2.1.9). Catalysed by dihydroxy-acid dehydratase: ilvD (LJT99_11200).
(5) 3-Methyl-2-oxobutanoic acid <=> L-Valine. Reaction R01214.
(6) New starting compound: 2-Oxobutanoate => (S)-2-Aceto-2-hydroxybutanoate. Pyruvate + 2-Oxobutanoate <=> (S)-2-Aceto-2-hydroxybutanoate + CO2 (R08648, EC 2.2.1.6). Catalysed by acetolactate synthase I/II/III large subunit: ilvB; acetolactate synthase I/III small subunit: ilvN.
(7) (S)-2-Aceto-2-hydroxybutanoate <=> (R)-3-Hydroxy-3-methyl-2-oxopentanoate (R05069, EC 1.1.1.86). Catalysed by ketol-acid reductoisomerase: ilvC.
(8) (R)-3-Hydroxy-3-methyl-2-oxopentanoate => (R)-2,3-Dihydroxy-3-methylpentanoate. (R)-2,3-Dihydroxy-3-methylpentanoate + NADP+ <=> (R)-3-Hydroxy-3-methyl-2-oxopentanoate + NADPH + H+ (R05068, EC 1.1.1.86). Catalysed by ketol-acid reductoisomerase: ilvC.
(9) (R)-2,3-Dihydroxy-3-methylpentanoate => (S)-3-Methyl-2-oxopentanoic acid. (R)-2,3-Dihydroxy-3-methylpentanoate <=> (S)-3-Methyl-2-oxopentanoic acid + H2O (R05070, EC 4.2.1.9). Catalysed by dihydroxy-acid dehydratase: ilvD.
(10) (S)-3-Methyl-2-oxopentanoic acid <=> L-Isoleucine. Reaction R02199.

## Shikimate pathway, phosphoenolpyruvate + erythrose-4P => chorismate (module M00022, complete in this genome)
(1) Phosphoenolpyruvate + D-Erythrose 4-phosphate => 2-Dehydro-3-deoxy-D-arabino-heptonate 7-phosphate. Phosphoenolpyruvate + D-Erythrose 4-phosphate + H2O <=> 2-Dehydro-3-deoxy-D-arabino-heptonate 7-phosphate + Orthophosphate (R01826, EC 2.5.1.54). Catalysed by 3-deoxy-7-phosphoheptulonate synthase: LJT99_00340; 3-deoxy-7-phosphoheptulonate synthase / chorismate mutase: aroF (LJT99_02995).
(2) 2-Dehydro-3-deoxy-D-arabino-heptonate 7-phosphate => 3-Dehydroquinate. 2-Dehydro-3-deoxy-D-arabino-heptonate 7-phosphate <=> 3-Dehydroquinate + Orthophosphate (R03083, EC 4.2.3.4). Catalysed by 3-dehydroquinate synthase: aroB (LJT99_03155).
(3) 3-Dehydroquinate => 3-Dehydroshikimate. 3-Dehydroquinate <=> 3-Dehydroshikimate + H2O (R03084, EC 4.2.1.10). Catalysed by 3-dehydroquinate dehydratase II: aroQ (LJT99_12050).
(4) 3-Dehydroshikimate => Shikimate. Shikimate + NADP+ <=> 3-Dehydroshikimate + NADPH + H+ (R02413, EC 1.1.1.25). Catalysed by shikimate dehydrogenase: aroE (LJT99_05820).
(5) Shikimate => Shikimate 3-phosphate. Reaction R02412.
(6) Shikimate 3-phosphate => 5-O-(1-Carboxyvinyl)-3-phosphoshikimate. Phosphoenolpyruvate + Shikimate 3-phosphate <=> Orthophosphate + 5-O-(1-Carboxyvinyl)-3-phosphoshikimate (R03460, EC 2.5.1.19). Catalysed by 3-phosphoshikimate 1-carboxyvinyltransferase: aroA (LJT99_06805).
(7) 5-O-(1-Carboxyvinyl)-3-phosphoshikimate => Chorismate. 5-O-(1-Carboxyvinyl)-3-phosphoshikimate <=> Chorismate + Orthophosphate (R01714, EC 4.2.3.5). Catalysed by chorismate synthase: aroC (LJT99_00360).

## Histidine biosynthesis, PRPP => histidine (module M00026, complete in this genome)
(1) 5-Phospho-alpha-D-ribose 1-diphosphate => 1-(5-Phospho-D-ribosyl)-ATP. 1-(5-Phospho-D-ribosyl)-ATP + Diphosphate <=> ATP + 5-Phospho-alpha-D-ribose 1-diphosphate (R01071, EC 2.4.2.17). Catalysed by ATP phosphoribosyltransferase: hisG (LJT99_09850).
(2) 1-(5-Phospho-D-ribosyl)-ATP => Phosphoribosyl-AMP. Reaction R04035.
(3) Phosphoribosyl-AMP => 5-(5-Phospho-D-ribosylaminoformimino)-1-(5-phosphoribosyl)-imidazole-4-carboxamide. Phosphoribosyl-AMP + H2O <=> 5-(5-Phospho-D-ribosylaminoformimino)-1-(5-phosphoribosyl)-imidazole-4-carboxamide (R04037, EC 3.5.4.19). Catalysed by phosphoribosyl-AMP cyclohydrolase: hisI (LJT99_13960).
(4) 5-(5-Phospho-D-ribosylaminoformimino)-1-(5-phosphoribosyl)-imidazole-4-carboxamide <=> N-(5'-Phospho-D-1'-ribulosylformimino)-5-amino-1-(5''-phospho-D-ribosyl)-4-imidazolecarboxamide (R04640, EC 5.3.1.16). Catalysed by phosphoribosylformimino-5-aminoimidazole carboxamide ribotide isomerase: hisA (LJT99_15580).
(5) N-(5'-Phospho-D-1'-ribulosylformimino)-5-amino-1-(5''-phospho-D-ribosyl)-4-imidazolecarboxamide => D-erythro-1-(Imidazol-4-yl)glycerol 3-phosphate. N-(5'-Phospho-D-1'-ribulosylformimino)-5-amino-1-(5''-phospho-D-ribosyl)-4-imidazolecarboxamide + L-Glutamine <=> D-erythro-1-(Imidazol-4-yl)glycerol 3-phosphate + 1-(5'-Phosphoribosyl)-5-amino-4-imidazolecarboxamide + L-Glutamate (R04558, EC 4.3.2.10). Catalysed by imidazole glycerol-phosphate synthase subunit HisF: hisF (LJT99_00990); imidazole glycerol-phosphate synthase subunit HisH: hisH (LJT99_09880).
(6) D-erythro-1-(Imidazol-4-yl)glycerol 3-phosphate => 3-(Imidazol-4-yl)-2-oxopropyl phosphate. Reaction R03457.
(7) 3-(Imidazol-4-yl)-2-oxopropyl phosphate => L-Histidinol phosphate. L-Histidinol phosphate + 2-Oxoglutarate <=> 3-(Imidazol-4-yl)-2-oxopropyl phosphate + L-Glutamate (R03243, EC 2.6.1.9). Catalysed by histidinol-phosphate aminotransferase: hisC (LJT99_12850).
(8) L-Histidinol phosphate => L-Histidinol. L-Histidinol phosphate + H2O <=> L-Histidinol + Orthophosphate (R03013, EC 3.1.3.15). Catalysed by histidinol-phosphatase (PHP family): LJT99_00315.
(9) L-Histidinol => L-Histidinal. L-Histidinol + NAD+ <=> L-Histidinal + NADH + H+ (R03012, EC 1.1.1.23). Catalysed by histidinol dehydrogenase: hisD (LJT99_12845).
(10) L-Histidinal => L-Histidine. L-Histidinal + H2O + NAD+ <=> L-Histidine + NADH + H+ (R01163, EC 1.1.1.23). Catalysed by histidinol dehydrogenase: hisD.

## Lysine biosynthesis, DAP aminotransferase pathway, aspartate => lysine (module M00527, complete in this genome)
(1) L-Aspartate => 4-Phospho-L-aspartate. Reaction R00480.
(2) 4-Phospho-L-aspartate => L-Aspartate 4-semialdehyde. Reaction R02291.
(3) L-Aspartate 4-semialdehyde => (2S,4S)-4-Hydroxy-2,3,4,5-tetrahydrodipicolinate. L-Aspartate 4-semialdehyde + Pyruvate <=> (2S,4S)-4-Hydroxy-2,3,4,5-tetrahydrodipicolinate + H2O (R10147, EC 4.3.3.7). Catalysed by 4-hydroxy-tetrahydrodipicolinate synthase: dapA (LJT99_06045).
(4) (2S,4S)-4-Hydroxy-2,3,4,5-tetrahydrodipicolinate => 2,3,4,5-Tetrahydrodipicolinate. 2,3,4,5-Tetrahydrodipicolinate + NAD+ + H2O <=> (2S,4S)-4-Hydroxy-2,3,4,5-tetrahydrodipicolinate + NADH + H+ (R04198, EC 1.17.1.8). Catalysed by 4-hydroxy-tetrahydrodipicolinate reductase: dapB (LJT99_09345). Alternatively: 2,3,4,5-Tetrahydrodipicolinate + NADP+ + H2O <=> (2S,4S)-4-Hydroxy-2,3,4,5-tetrahydrodipicolinate + NADPH + H+ (R04199, EC 1.17.1.8). Catalysed by 4-hydroxy-tetrahydrodipicolinate reductase: dapB.
(5) 2,3,4,5-Tetrahydrodipicolinate => LL-2,6-Diaminoheptanedioate. Reaction R07613.
(6) LL-2,6-Diaminoheptanedioate <=> meso-2,6-Diaminoheptanedioate (R02735, EC 5.1.1.7). Catalysed by diaminopimelate epimerase: dapF (LJT99_05135).
(7) meso-2,6-Diaminoheptanedioate => L-Lysine. meso-2,6-Diaminoheptanedioate <=> L-Lysine + CO2 (R00451, EC 4.1.1.20). Catalysed by diaminopimelate decarboxylase: lysA (LJT99_05130).

## Tryptophan biosynthesis, chorismate => tryptophan (module M00023, complete in this genome)
(1) Chorismate => Anthranilate. Chorismate + Ammonia <=> Anthranilate + Pyruvate + H2O (R00985, EC 4.1.3.27). Catalysed by anthranilate synthase component I: trpE (LJT99_02960). Alternatively: Chorismate + L-Glutamine <=> Anthranilate + Pyruvate + L-Glutamate (R00986, EC 4.1.3.27). Catalysed by anthranilate synthase component I: trpE.
(2) Anthranilate => N-(5-Phospho-D-ribosyl)anthranilate. Reaction R01073.
(3) N-(5-Phospho-D-ribosyl)anthranilate => 1-(2-Carboxyphenylamino)-1-deoxy-D-ribulose 5-phosphate. Reaction R03509.
(4) 1-(2-Carboxyphenylamino)-1-deoxy-D-ribulose 5-phosphate => Indoleglycerol phosphate. 1-(2-Carboxyphenylamino)-1-deoxy-D-ribulose 5-phosphate <=> Indoleglycerol phosphate + CO2 + H2O (R03508, EC 4.1.1.48). Catalysed by indole-3-glycerol phosphate synthase: trpC (LJT99_02975).
(5) Indoleglycerol phosphate => L-Tryptophan. L-Serine + Indoleglycerol phosphate <=> L-Tryptophan + D-Glyceraldehyde 3-phosphate + H2O (R02722, EC 4.2.1.20). Catalysed by tryptophan synthase alpha chain: trpA (LJT99_02990).

## Ornithine biosynthesis, glutamate => ornithine (module M00028, complete in this genome)
(1) L-Glutamate => N-Acetyl-L-glutamate. Reaction R00259.
(2) N-Acetyl-L-glutamate => N-Acetyl-L-glutamate 5-phosphate. ATP + N-Acetyl-L-glutamate <=> ADP + N-Acetyl-L-glutamate 5-phosphate (R02649, EC 2.7.2.8). Catalysed by acetylglutamate kinase: argB (LJT99_08360).
(3) N-Acetyl-L-glutamate 5-phosphate => N-Acetyl-L-glutamate 5-semialdehyde. N-Acetyl-L-glutamate 5-semialdehyde + Orthophosphate + NADP+ <=> N-Acetyl-L-glutamate 5-phosphate + NADPH + H+ (R03443, EC 1.2.1.38). Catalysed by N-acetyl-gamma-glutamyl-phosphate reductase: argC (LJT99_14095).
(4) N-Acetyl-L-glutamate 5-semialdehyde => N-Acetylornithine. N-Acetylornithine + 2-Oxoglutarate <=> N-Acetyl-L-glutamate 5-semialdehyde + L-Glutamate (R02283, EC 2.6.1.11). Catalysed by acetylornithine/N-succinyldiaminopimelate aminotransferase: LJT99_15940.
(5) N-Acetylornithine => L-Ornithine. Reaction R00669 or R02282.

## Proline biosynthesis, glutamate => proline (module M00015, complete in this genome)
(1) L-Glutamate => L-Glutamyl 5-phosphate. ATP + L-Glutamate <=> ADP + L-Glutamyl 5-phosphate (R00239, EC 2.7.2.11). Catalysed by glutamate 5-kinase: proB (LJT99_08325).
(2) L-Glutamyl 5-phosphate => L-Glutamate 5-semialdehyde. Reaction R03313.
(3) L-Glutamate 5-semialdehyde => (S)-1-Pyrroline-5-carboxylate. L-Glutamate 5-semialdehyde <=> (S)-1-Pyrroline-5-carboxylate + H2O (R03314). Non-enzymatic.
(4) (S)-1-Pyrroline-5-carboxylate => L-Proline. L-Proline + NADP+ <=> (S)-1-Pyrroline-5-carboxylate + NADPH + H+ (R01251, EC 1.5.1.2). Catalysed by pyrroline-5-carboxylate reductase: proC (LJT99_05115).

## Isoleucine biosynthesis, pyruvate => 2-oxobutanoate (module M00535, complete in this genome)
(1) Pyruvate => (R)-2-Methylmalate. Reaction R07399.
(2) (R)-2-Methylmalate => 2-Methylmaleate. (R)-2-Methylmalate <=> 2-Methylmaleate + H2O (R03896, EC 4.2.1.35). Catalysed by 3-isopropylmalate/(R)-2-methylmalate dehydratase large subunit: LJT99_08745.
(3) 2-Methylmaleate => D-erythro-3-Methylmalate. 2-Methylmaleate + H2O <=> D-erythro-3-Methylmalate (R03898, EC 4.2.1.35). Catalysed by 3-isopropylmalate/(R)-2-methylmalate dehydratase large subunit: LJT99_08745.
(4) D-erythro-3-Methylmalate => 2-Oxobutanoate. Reaction R00994.

## Pentose phosphate pathway, non-oxidative phase, fructose-6P => ribose-5P (module M00007, partly present)
(1) D-Fructose 6-phosphate + D-Glyceraldehyde 3-phosphate <=> D-Erythrose 4-phosphate + D-Xylulose 5-phosphate (R01067, EC 2.2.1.1). Catalysed by transketolase: LJT99_04650.
(2) D-Erythrose 4-phosphate + D-Fructose 6-phosphate <=> Sedoheptulose 7-phosphate + D-Glyceraldehyde 3-phosphate. Reaction R08575.
(3) Sedoheptulose 7-phosphate + D-Glyceraldehyde 3-phosphate <=> D-Ribose 5-phosphate + D-Xylulose 5-phosphate (R01641, EC 2.2.1.1). Catalysed by transketolase: LJT99_04650.
(4) D-Xylulose 5-phosphate <=> D-Ribulose 5-phosphate. D-Ribulose 5-phosphate <=> D-Xylulose 5-phosphate (R01529, EC 5.1.3.1). Catalysed by ribulose-phosphate 3-epimerase: rpe (LJT99_08520).
(5) D-Ribulose 5-phosphate <=> D-Ribose 5-phosphate. D-Ribose 5-phosphate <=> D-Ribulose 5-phosphate (R01056, EC 5.3.1.6). Catalysed by ribose 5-phosphate isomerase B: rpiB (LJT99_04660).

## Formaldehyde assimilation, ribulose monophosphate pathway (module M00345, partly present)
(1) D-Ribulose 5-phosphate + Formaldehyde <=> D-arabino-Hex-3-ulose 6-phosphate. Reaction R05338.
(2) D-arabino-Hex-3-ulose 6-phosphate <=> D-Fructose 6-phosphate. Reaction R05339.
(3) D-Fructose 6-phosphate <=> D-Fructose 1,6-bisphosphate. ATP + D-Fructose 6-phosphate <=> ADP + D-Fructose 1,6-bisphosphate (R00756, EC 2.7.1.11). Catalysed by 6-phosphofructokinase 1: LJT99_11725.
(4) D-Fructose 1,6-bisphosphate <=> D-Glyceraldehyde 3-phosphate. D-Fructose 1,6-bisphosphate <=> Glycerone phosphate + D-Glyceraldehyde 3-phosphate (R01068, EC 4.1.2.13). Catalysed by fructose-bisphosphate aldolase, class II: fbaA (LJT99_10300).

## Arginine biosynthesis, ornithine => arginine (module M00844, partly present)
(1) Carbamoyl phosphate + L-Ornithine => L-Citrulline. Carbamoyl phosphate + L-Ornithine <=> Orthophosphate + L-Citrulline (R01398, EC 2.1.3.3). Catalysed by ornithine carbamoyltransferase: argF (LJT99_15945).
(2) L-Citrulline + L-Aspartate => N-(L-Arginino)succinate. Reaction R01954.
(3) N-(L-Arginino)succinate => L-Arginine + Fumarate. N-(L-Arginino)succinate <=> Fumarate + L-Arginine (R01086, EC 4.3.2.1). Catalysed by argininosuccinate lyase: argH (LJT99_00660).

## Further reactions
  N-Succinyl-2-L-amino-6-oxoheptanedioate => N-Succinyl-LL-2,6-diaminoheptanedioate. N-Succinyl-LL-2,6-diaminoheptanedioate + 2-Oxoglutarate <=> N-Succinyl-2-L-amino-6-oxoheptanedioate + L-Glutamate (R04475, EC 2.6.1.17). Catalysed by acetylornithine/N-succinyldiaminopimelate aminotransferase: LJT99_15940.
  Glycerone phosphate <=> D-Glyceraldehyde 3-phosphate. D-Glyceraldehyde 3-phosphate <=> Glycerone phosphate (R01015, EC 5.3.1.1). Catalysed by triosephosphate isomerase (TIM): tpiA (LJT99_13035).
  D-Glyceraldehyde 3-phosphate <=> 3-Phospho-D-glyceroyl phosphate. D-Glyceraldehyde 3-phosphate + Orthophosphate + NAD+ <=> 3-Phospho-D-glyceroyl phosphate + NADH + H+ (R01061, EC 1.2.1.12). Catalysed by glyceraldehyde 3-phosphate dehydrogenase (phosphorylating): gap (LJT99_13045).
  3-Phospho-D-glycerate <=> 2-Phospho-D-glycerate. 2-Phospho-D-glycerate <=> 3-Phospho-D-glycerate (R01518, EC 5.4.2.12). Catalysed by 2,3-bisphosphoglycerate-independent phosphoglycerate mutase: gpmI (LJT99_06015); 2,3-bisphosphoglycerate-independent phosphoglycerate mutase: LJT99_12015.
  L-Methionine => S-Adenosyl-L-methionine. Orthophosphate + Diphosphate + S-Adenosyl-L-methionine <=> ATP + L-Methionine + H2O (R00177, EC 2.5.1.6). Catalysed by S-adenosylmethionine synthetase: metK (LJT99_14775).
  O-Phospho-L-homoserine => L-Threonine. O-Phospho-L-homoserine + H2O <=> L-Threonine + Orthophosphate (R01466, EC 4.2.3.1). Catalysed by threonine synthase: thrC (LJT99_14545).
  3-Phosphonooxypyruvate <=> O-Phospho-L-serine. O-Phospho-L-serine + 2-Oxoglutarate <=> 3-Phosphonooxypyruvate + L-Glutamate (R04173, EC 2.6.1.52). Catalysed by phosphoserine aminotransferase: serC (LJT99_08935).
  Chorismate <=> Prephenate (R01715, EC 5.4.99.5). Catalysed by 3-deoxy-7-phosphoheptulonate synthase / chorismate mutase: aroF; chorismate mutase / prephenate dehydratase: pheA (LJT99_09185).
  Prephenate => Phenylpyruvate. Prephenate <=> Phenylpyruvate + H2O + CO2 (R01373, EC 4.2.1.51). Catalysed by chorismate mutase / prephenate dehydratase: pheA.
  Phenylpyruvate => L-Phenylalanine. L-Phenylalanine + 2-Oxoglutarate <=> Phenylpyruvate + L-Glutamate (R00694, EC 2.6.1.9). Catalysed by histidinol-phosphate aminotransferase: hisC.
  3-(4-Hydroxyphenyl)pyruvate => L-Tyrosine. L-Tyrosine + 2-Oxoglutarate <=> 3-(4-Hydroxyphenyl)pyruvate + L-Glutamate (R00734, EC 2.6.1.9). Catalysed by histidinol-phosphate aminotransferase: hisC.
  Isocitrate => 2-Oxoglutarate. Isocitrate + NADP+ <=> 2-Oxoglutarate + CO2 + NADPH + H+ (R00267, EC 1.1.1.42). Catalysed by isocitrate dehydrogenase: icd (LJT99_14315).
  L-Arogenate => L-Phenylalanine. L-Arogenate <=> L-Phenylalanine + H2O + CO2 (R00691, EC 4.2.1.51). Catalysed by chorismate mutase / prephenate dehydratase: pheA.
  O-Acetyl-L-serine + Hydrogen sulfide => L-Cysteine. O-Acetyl-L-serine + Hydrogen sulfide <=> L-Cysteine + Acetate (R00897, EC 2.5.1.47). Catalysed by cysteine synthase: cysK (LJT99_01015).
  Pyruvate => Oxaloacetate. ATP + Pyruvate + HCO3- <=> ADP + Orthophosphate + Oxaloacetate (R00344, EC 6.4.1.1). Catalysed by pyruvate carboxylase subunit B: LJT99_11260.
  alpha-Isopropylmalate => (2R,3S)-3-Isopropylmalate. (2R,3S)-3-Isopropylmalate <=> alpha-Isopropylmalate (R10170, EC 4.2.1.33). Catalysed by 3-isopropylmalate/(R)-2-methylmalate dehydratase large subunit: LJT99_08745.
  L-Aspartate => L-Asparagine. ATP + L-Aspartate + L-Glutamine + H2O <=> AMP + Diphosphate + L-Asparagine + L-Glutamate (R00578, EC 6.3.5.4). Catalysed by asparagine synthase (glutamine-hydrolysing): LJT99_10440.
  L-Glutamine => L-Glutamate. 2 L-Glutamate + NADP+ <=> L-Glutamine + 2-Oxoglutarate + NADPH + H+ (R00114, EC 1.4.1.13). Catalysed by glutamate synthase (NADPH) small chain: LJT99_09500.
  (S)-1-Pyrroline-5-carboxylate => L-Proline. L-Proline + NAD+ <=> (S)-1-Pyrroline-5-carboxylate + NADH + H+ (R01248, EC 1.5.1.2). Catalysed by pyrroline-5-carboxylate reductase: proC.
  O-Phospho-L-serine => L-Cysteine. O-Phospho-L-serine + Hydrogen sulfide <=> L-Cysteine + Orthophosphate (R07274, EC 2.5.1.47). Catalysed by cysteine synthase: cysK.
  L-Histidinol => L-Histidine. L-Histidinol + 2 NAD+ + H2O <=> L-Histidine + 2 NADH + 2 H+ (R01158, EC 1.1.1.23). Catalysed by histidinol dehydrogenase: hisD.

## Modules complete in this genome
  Lysine biosynthesis, DAP aminotransferase pathway, aspartate => lysine (M00527)
  Valine/isoleucine biosynthesis, pyruvate => valine / 2-oxobutanoate => isoleucine (M00019)
  Cysteine biosynthesis, serine => cysteine (M00021)
  Shikimate pathway, phosphoenolpyruvate + erythrose-4P => chorismate (M00022)
  Tryptophan biosynthesis, chorismate => tryptophan (M00023)
  Histidine biosynthesis, PRPP => histidine (M00026)
  Ornithine biosynthesis, glutamate => ornithine (M00028)
  Citrate cycle, first carbon oxidation, oxaloacetate => 2-oxoglutarate (M00010)
  Proline biosynthesis, glutamate => proline (M00015)
  Isoleucine biosynthesis, pyruvate => 2-oxobutanoate (M00535)
  Leucine biosynthesis, 2-oxoisovalerate => 2-oxoisocaproate (M00432)
